SRR9222409.asm1 (Gibbons-Lab/2021_microbiome_course_data): Sterol Biosynthesis
Organism: an organism or community that the file does not name
4 reactions and 1 gene.
The model file names no subsystems; reactions are grouped by the subsystem or pathway that their identifiers have in BiGG, VMH, KEGG or MetaCyc, so a group may be only a fragment of its pathway.

- CoA + R Mevalonate + 2 NADP+ <-> 2 H+ + Hydroxymethylglutaryl CoA + 2 NADPH in the cytosol. Hydroxymethylglutaryl CoA reductase (EC 1.1.1.34), no gene assigned.
- ATP + R Mevalonate -> R 5 Phosphomevalonate + ADP + H+ in the cytosol. Mevalonate kinase  atp (EC 2.7.1.36), encoded by k141_10_52.
- R 5 Phosphomevalonate + ATP -> R 5 Diphosphomevalonate + ADP in the cytosol. Phosphomevalonate kinase (EC 2.7.4.2), no gene assigned.
- R 5 Diphosphomevalonate + ATP -> ADP + CO2 + Isopentenyl diphosphate + Phosphate in the cytosol. Diphosphomevalonate decarboxylase (EC 4.1.1.33), no gene assigned.